AGORA2 Escherichia coli KTE101: Vitamin A metabolism
Organism: Escherichia coli KTE101
6 reactions and 14 genes.

1. Retinol Dehydrogenase (All-Trans) (RDH1), EC 1.1.1.1, 1.1.1.105
   NAD+ + All-trans-Retinol <=> H+ + NADH + All-trans-Retinal  (cytosol)
   Genes: WP_001345756.1 or WP_001594701.1 or A1WM_RS22660 or A1WM_RS10895 or A1WM_RS21490 or WP_000737352.1 or A1WM_RS09370 or A1WM_RS05355 or A1WM_RS07440

2. Retinal Dehydrogenase (RADH), EC 1.2.1.36
   H2O + NAD+ + All-trans-Retinal => 2 H+ + NADH + all-trans-retinoate  (cytosol)
   Genes: A1WM_RS21915

3. Retinol Isomerase (11-Cis) (RETI1), EC 5.2.1.7
   All-trans-Retinol <=> 11-cis-retinol  (cytosol)
   Genes: WP_001216325.1

4. Long-Chain-Alcohol O-Fatty-Acyltransferase (HMR_6671), EC 2.3.1.75, 2.3.1.76, 2.3.1.135
   Palmitoyl-CoA (n-C16:0CoA) + 11-cis-retinol <=> 11-Cis-Retinyl-Palmitate + CoA  (cytosol)
   Genes: A1WM_RS17450 or WP_000582978.1 or WP_000086722.1

5. Acyl-CoA:retinol O-acyltransferase (RTNLAT)
   Acyl coenzyme A + All-trans-Retinol <=> Retinyl Ester + CoA + H+  (cytosol)
   Genes: WP_000086722.1 or A1WM_RS17450 or WP_000582978.1

6. retinal:NAD+ oxidoreductase (RTNLOR)
   9-cis-Retinal + H2O + NAD+ <=> 9-cis-retinoate + 2 H+ + NADH  (cytosol)
   Genes: A1WM_RS21915